Amino Acid Metabolism in an organism or community that the file does not name
Subsystem of SRR9206458.asm1 (Gibbons-Lab/2021_microbiome_course_data), a genome-scale metabolic model of an organism or community that the file does not name. It holds 30 reactions and 20 genes.
The model file names no subsystems; reactions are grouped by the subsystem or pathway that their identifiers have in BiGG, VMH, KEGG or MetaCyc, so a group may be only a fragment of its pathway.

1. 2-Acetolactate methylmutase
   (S)-2-Acetolactate -> 2-Oxo-3-hydroxyisovalerate  (cytosol)
   Genes: k141_60_28

2. (R)-2,3-Dihydroxy-3-methylbutanoate:NADP+ oxidoreductase
   (R)-2,3-Dihydroxy-3-methylbutanoate + NADP+ <-> 2-Oxo-3-hydroxyisovalerate + H+ + NADPH  (cytosol)
   Genes: k141_60_28

3. 2 methylbutanal dehydrogenase acid forming
   2 methylbutyraldehyde + H2O + NAD+ <-> 2 methyl butanoic acid + 2 H+ + NADH  (cytosol)

4. Acetolactate synthase, EC 2.2.1.6
   (S)-2-Acetolactate + Thiamine diphosphate <-> Hydroxy ethyl Thiamin diphosphate + Pyruvate  (cytosol)
   Genes: k141_60_30

5. O3-Acetyl-L-serine acetate-lyase (adding hydrogen sulfide)
   O-Acetyl-L-serine + Reduced thioredoxin + Thiosulfate -> Acetate + L-Cysteine + Sulfite + Oxidized thioredoxin + H+  (cytosol)
   Genes: k141_25_90

6. L-alanine dehydrogenase, EC 1.4.1.1
   L-Alanine + H2O + NAD+ -> H+ + NADH + Ammonium + Pyruvate  (cytosol)
   Genes: k141_46_228

7. Aspartate-semialdehyde dehydrogenase
   4-Phospho-L-aspartate + NADPH + H+ <-> L-Aspartate 4-semialdehyde + NADP+ + Phosphate  (cytosol)
   Genes: k141_51_421

8. Carboxyspermidine dehydrogenase, EC 1.5.1.43
   L-Aspartate 4-semialdehyde + H+ + NADPH + Putrescine -> Carboxyspermidine + H2O + NADP+  (cytosol)
   Genes: k141_35_8

9. Carboxynorspermidine decarboxylase, EC 4.1.1.96
   Carboxyspermidine + H+ -> CO2 + Spermidine  (cytosol)
   Genes: k141_35_10

10. Carbamoyl-phosphate synthase (glutamine-hydrolysing)
   2 ATP + L-Glutamine + H2O + Bicarbonate -> 2 ADP + Carbamoyl phosphate + L-Glutamate + 2 H+ + Phosphate  (cytosol)
   Genes: k141_25_10 and k141_25_11

11. Chorismate synthase
   5-O-(1-Carboxyvinyl)-3-phosphoshikimate -> Chorismate + Phosphate  (cytosol)
   Genes: k141_14_17

12. Homocitrate synthase
   Acetyl-CoA + 2-Oxoglutarate + H2O + 2 H+ -> CoA + 2 Hydroxybutane 1 2 4 tricarboxylate C7H7O7  (cytosol)
   Genes: k141_60_38

13. Homoserine kinase
   ATP + L-Homoserine -> ADP + O-Phospho-L-homoserine + H+  (cytosol)
   Genes: k141_60_32

14. 3-isopropylmalate dehydrogenase
   3-Carboxy-2-hydroxy-4-methylpentanoate + NAD+ -> (2S)-2-isopropyl-3-oxosuccinate + H+ + NADH  (cytosol)
   Genes: k141_60_34

15. (2S)-2-isopropyl-3-oxosuccinate decarboxylation (spontaneous)
   (2S)-2-isopropyl-3-oxosuccinate + H+ -> 4-Methyl-2-oxopentanoate + CO2  (cytosol)

16. L-Aspartate 2-oxoglutarate aminotransferase
   L-Arogenate + Oxaloacetate <-> L-Aspartate + Prephenate + H+  (cytosol)
   Genes: k141_34_30

17. Argininosuccinate synthase, reversible
   L-Aspartate + ATP + L-Citrulline -> AMP + N(omega)-(L-Arginino)succinate + Diphosphate + H+  (cytosol)
   Genes: k141_23_117

18. L-Histidinol NAD oxidoreductase
   L-Histidinol + NAD+ -> H+ + L-Histidinal + NADH  (cytosol)
   Genes: k141_34_29

19. L-Histidinal NAD oxidoreductase
   H2O + L-Histidinal + NAD+ -> 2 H+ + L-Histidine + NADH  (cytosol)
   Genes: k141_34_29

20. Ornithine cyclodeaminase
   Ornithine -> Ammonium + L-Proline  (cytosol)
   Genes: k141_23_126

21. Phosphoribosyl-ATP pyrophosphatase
   H2O + 1-(5-Phosphoribosyl)-ATP -> Diphosphate + 1-(5-Phosphoribosyl)-AMP + H+  (cytosol)
   Genes: k141_34_35

22. 2 oxobutanoyl coa phosphotransacetylation
   2-Methylbutanoyl-CoA + Phosphate -> 2 methylbutanoyl p + CoA  (cytosol)

23. 2 methylbutanoyl p acyl kinase
   2 methylbutanoyl p + ADP -> 2 methyl butanoic acid + ATP  (cytosol)
   Genes: k141_14_61

24. Isovaleryl coa phosphotransacetylation
   Isovaleryl-CoA + Phosphate -> CoA + Isovaleryl phosphate  (cytosol)

25. Isovaleryl p acyl kinase
   ADP + Isovaleryl phosphate -> 3 methylbutanoic acid + ATP  (cytosol)
   Genes: k141_14_61

26. Isobutyryl phosphotransacetylase
   Isobutyryl-CoA + Phosphate -> CoA + Isobutyryl phosphate  (cytosol)

27. Isobutyryl p acyl kinase
   ADP + Isobutyryl phosphate -> 2 methylpropanoic acid + ATP  (cytosol)
   Genes: k141_14_61

28. 2 methylpropanoic acid transport H symport
   2 methylpropanoic acid [cytosol] + H+ [cytosol] <-> 2 methylpropanoic acid [extracellular space] + H+ [extracellular space]

29. Phospho-threonine phosphatase
   H2O + L-Threonine O-3-phosphate <-> Phosphate + L-Threonine  (cytosol)

30. Shikimate kinase
   ATP + Shikimate -> ADP + Shikimate 5-phosphate + H+  (cytosol)
   Genes: k141_34_174

Genes: k141_60_28, k141_14_61, k141_60_30, k141_25_90, k141_46_228, k141_23_117, k141_51_421, k141_25_10, k141_25_11, k141_14_17, k141_35_10, k141_35_8, k141_60_38, k141_60_32, k141_60_34, k141_34_30, k141_34_29, k141_23_126, k141_34_35, k141_34_174